Fatty acid synthesis in an organism or community that the file does not name
Subsystem of 644 (emmaatlls/git_repository_emma), a genome-scale metabolic model of an organism or community that the file does not name. It holds 3 reactions and 1 gene.
The model file names no subsystems; reactions are grouped by the subsystem or pathway that their identifiers have in BiGG, VMH, KEGG or MetaCyc, so a group may be only a fragment of its pathway.

reaction | equation | compartment | EC | gene rule | PMID
KAS13: B-ketoacyl synthetase (octadecanoate) | Acetyl-CoA + 23 H+ + 8 Malonyl CoA + 16 NADPH => 8 CO2 + 9 CoA + 7 H2O + 16 NADP+ + Octadecanoate (n-C18:0) | cytosol | 2.3.1.41 | JMCDPC_03267 | -
KAS17: B-ketoacyl synthetase (n-C18:1) | Acetyl-CoA + 22 H+ + 8 Malonyl CoA + 15 NADPH => 8 CO2 + 9 CoA + 7 H2O + 15 NADP+ + Octadecenoate (n-C18:1) | cytosol | - | JMCDPC_03267 | -
KAS7: B-ketoacyl synthetase (n-C16:1) | Acetyl-CoA + 19 H+ + 7 Malonyl CoA + 13 NADPH => 7 CO2 + 8 CoA + 6 H2O + Hexadecenoate (n-C16:1) + 13 NADP+ | cytosol | - | JMCDPC_03267 | -